Agrobacterium tumefaciens str. C58 SEED model (ModelSEED/ProjectNotebooks): Heme and Siroheme Biosynthesis
Organism: Agrobacterium fabrum str. C58
12 reactions and 11 genes.

reaction | equation | compartment | EC | gene rule | PMID
S-Adenosyl-L-methionine:uroporphyrin-III C-methyltransferase | 2 H+ + Siroheme <=> Sirohydrochlorin + Fe2+ | cytosol | 4.99.1.4 | peg.1861 or peg.3215 | -
S-Adenosyl-L-methionine:uroporphyrin-III C-methyltransferase | NAD + Precorrin 2 <=> NADH + H+ + Sirohydrochlorin | cytosol | 1.3.1.76 | peg.1861 or peg.2083 or peg.3215 | -
Protoporphyrin ferro-lyase | Protoporphyrin + Fe2+ <=> Heme + 2 H+ | cytosol | 4.99.1.1 | peg.2915 | -
Succinyl-CoA:glycine C-succinyl-transferase(decarboxylating) | Glycine + H+ + Succinyl-CoA => CoA + CO2 + 5-Aminolevulinate | cytosol | 2.3.1.37 | peg.1775 | -
5-Aminolevulinate hydro-lyase(adding 5-aminolevulinate and | 2 5-Aminolevulinate => 2 H2O + H+ + Porphobilinogen | cytosol | 4.2.1.24 | peg.2397 | -
Porphobilinogen ammonia-lyase (polymerizing) | H2O + 4 Porphobilinogen => 4 NH3 + Hydroxymethylbilane | cytosol | 2.5.1.61 | peg.1882 | -
Hydroxymethylbilane hydro-lyase(cyclizing) | Hydroxymethylbilane <=> H2O + UroporphyrinogenIII | cytosol | 4.2.1.75 | peg.1883 | -
Uroporphyrinogen-III carboxy-lyase | 4 H+ + UroporphyrinogenIII <=> 4 CO2 + CoproporphyrinogenIII | cytosol | 4.1.1.37 | peg.2124 | -
Coproporphyrinogen:oxygen oxidoreductase(decarboxylating) | O2 + 2 H+ + CoproporphyrinogenIII <=> 2 H2O + 2 CO2 + ProtoporphyrinogenIX | cytosol | 1.3.3.3 | peg.102 | -
coproporphyrinogen-III:S-adenosyl-L-methionine | 2 S-Adenosyl-L-methionine + CoproporphyrinogenIII <=> 2 CO2 + 2 L-Methionine + ProtoporphyrinogenIX + 2 5'-Deoxyadenosine | cytosol | 1.3.99.22 | peg.2650 | -
S-Adenosyl-L-methionine:uroporphyrin-III C-methyltransferase | 2 S-Adenosyl-L-methionine + UroporphyrinogenIII <=> 2 S-Adenosyl-homocysteine + 2 H+ + Precorrin 2 | cytosol | 2.1.1.107 | peg.1861 or peg.2083 or peg.3215 | -
Uroporphyrinogen I carboxy-lyase | 4 H+ + UroporphyrinogenI <=> 4 CO2 + CoproporphyrinogenI | cytosol | 4.1.1.37 | peg.2124 | -